Nucleotide sugar metabolism in Streptococcus agalactiae MRI Z1 202
Subsystem of AGORA2 Streptococcus agalactiae MRI Z1 202, a genome-scale metabolic model of Streptococcus agalactiae MRI Z1 202, version 2.01. It holds 4 reactions and 9 genes.

- CDP-3,6-dideoxy-D-glucose <=> CDP-3,6-dideoxy-D-mannose in the cytosol. CDP-3,6-dideoxy-D-glucose 2-epimerase, encoded by SAG0115_RS0104435 or WP_000717643.1.
- dTTP + D-Glucose 1-phosphate + H+ => dTDP-glucose(2-) + Diphosphate in the cytosol. Glucose-1-Phosphate Thymidylyltransferase (EC 2.7.7.24), encoded by SAG0115_RS0105735 or WP_000676115.1. MetaNetX MNXR69063.
- dTDP-glucose(2-) => dTDP-4-dehydro-6-deoxy-alpha-D-glucose(2-) + H2O in the cytosol. DTDPglucose 4, 6-Dehydratase (EC 4.2.1.46), encoded by WP_000277598.1 or SAG0115_RS0100330 or SAG0115_RS0105720. MetaNetX MNXR5009.
- ATP + alpha-D-Ribose 5-phosphate <=> ADP + H+ + D-Ribose 1,5-bisphosphate in the cytosol. ATP:D-ribose-5-phosphate 1-phosphotransferase, encoded by SAG0115_RS0103710 or QOR44_RS05390.

Genes: SAG0115_RS0104435, WP_000717643.1, SAG0115_RS0105735, WP_000676115.1, SAG0115_RS0103710, QOR44_RS05390, WP_000277598.1, SAG0115_RS0100330, SAG0115_RS0105720